anaerobic energy metabolism (invertebrates, cytosol) in Eshraghiella crossota DSM 2876
Subsystem of Generated by homology with MetaCyc database (JunGeng/Microbiota-D3), a genome-scale metabolic model of Eshraghiella crossota DSM 2876. It holds 3 reactions and 3 genes.

1. alanine racemase, EC 5.1.1.1
   L-alanine <-> D-alanine  (system)
   Genes: alr

2. aspartate aminotransferase;aspartate transaminase, EC 2.6.1.1
   2-oxoglutarate + L-aspartate <-> L-glutamate + oxaloacetate  (system)
   Genes: NQ527_RS03240

3. pyruvate kinase, EC 2.7.1.40
   ADP + phosphoenolpyruvate + H+ -> ATP + pyruvate  (system)
   Genes: pyk or pyk